SRR9220356.asm1 (Gibbons-Lab/2021_microbiome_course_data): Transport, Outer Membrane Porin (part 1 of 2)
Organism: an organism or community that the file does not name
286 reactions and 13 genes.
The model file names no subsystems; reactions are grouped by the subsystem or pathway that their identifiers have in BiGG, VMH, KEGG or MetaCyc, so a group may be only a fragment of its pathway.

1. (R)-Propane-1,2-diol transport via diffusion (extracellular to periplasm)
   (R)-Propane-1,2-diol [extracellular space] <-> (R)-Propane-1,2-diol [periplasm]
   Genes: k141_115_224 or k141_68_18 or k141_98_395 or k141_98_994

2. (S)-Propane-1,2-diol transport via diffusion (extracellular to periplasm)
   (S)-Propane-1,2-diol [extracellular space] <-> (S)-Propane-1,2-diol [periplasm]
   Genes: k141_115_224 or k141_68_18 or k141_98_395 or k141_98_994

3. 23cAMP transport via diffusion (extracellular to periplasm)
   2',3'-Cyclic AMP [extracellular space] <-> 2',3'-Cyclic AMP [periplasm]
   Genes: k141_115_224 or k141_57_155 or k141_68_18 or k141_98_395 or k141_98_994

4. 23cCMP transport via diffusion (extracellular to periplasm)
   2',3'-Cyclic CMP [extracellular space] <-> 2',3'-Cyclic CMP [periplasm]
   Genes: k141_115_224 or k141_57_155 or k141_68_18 or k141_98_395 or k141_98_994

5. 23cGMP transport via diffusion (extracellular to periplasm)
   2',3'-Cyclic GMP [extracellular space] <-> 2',3'-Cyclic GMP [periplasm]
   Genes: k141_115_224 or k141_57_155 or k141_68_18 or k141_98_395 or k141_98_994

6. 23cUMP transport via diffusion (extracellular to periplasm)
   2',3'-Cyclic UMP [extracellular space] <-> 2',3'-Cyclic UMP [periplasm]
   Genes: k141_115_224 or k141_57_155 or k141_68_18 or k141_98_395 or k141_98_994

7. 2,3-diaminopropionate transport via diffusion
   2,3-diaminopropionate [extracellular space] <-> 2,3-diaminopropionate [periplasm]
   Genes: k141_115_224 or k141_57_155 or k141_68_18 or k141_98_395 or k141_98_994

8. Meso-2,6-Diaminoheptanedioate transport via diffusion (extracellular to periplasm)
   Meso-2,6-Diaminoheptanedioate [extracellular space] <-> Meso-2,6-Diaminoheptanedioate [periplasm]
   Genes: k141_115_224 or k141_57_155 or k141_68_18 or k141_98_395 or k141_98_994

9. D Glycerate 2 phosphate transport via diffusion extracellular to periplasm
   D-Glycerate 2-phosphate [extracellular space] <-> D-Glycerate 2-phosphate [periplasm]
   Genes: k141_115_224 or k141_68_18 or k141_98_395 or k141_98_994

10. Dihydroxyphenylacetaldehyde transport via diffusion (extracellular to periplasm)
   3,4-Dihydroxyphenylacetaldehyde [extracellular space] <-> 3,4-Dihydroxyphenylacetaldehyde [periplasm]
   Genes: k141_115_224 or k141_57_155 or k141_68_18 or k141_98_395 or k141_98_994

11. 3AMP transport via diffusion (extracellular to periplasm)
   3 AMP [extracellular space] <-> 3 AMP [periplasm]
   Genes: k141_115_224 or k141_57_155 or k141_68_18 or k141_98_395 or k141_98_994

12. 3CMP transport via diffusion (extracellular to periplasm)
   3 CMP [extracellular space] <-> 3 CMP [periplasm]
   Genes: k141_115_224 or k141_57_155 or k141_68_18 or k141_98_395 or k141_98_994

13. 3GMP transport via diffusion (extracellular to periplasm)
   Guanosine 3 phosphate [extracellular space] <-> Guanosine 3 phosphate [periplasm]
   Genes: k141_115_224 or k141_57_155 or k141_68_18 or k141_98_395 or k141_98_994

14. LalaDgluMdap (tripeptide) transport via diffusion (extracellular to periplasm)
   L-alanine-D-glutamate-meso-2,6-diaminoheptanedioate [extracellular space] <-> L-alanine-D-glutamate-meso-2,6-diaminoheptanedioate [periplasm]
   Genes: k141_115_224 or k141_57_155 or k141_68_18 or k141_98_395 or k141_98_994

15. 3 Phospho D glycerate transport via diffusion extracellular to periplasm
   3-Phospho-D-glycerate [extracellular space] <-> 3-Phospho-D-glycerate [periplasm]
   Genes: k141_115_224 or k141_68_18 or k141_98_395 or k141_98_994

16. 3UMP transport via diffusion (extracellular to periplasm)
   3 UMP [extracellular space] <-> 3 UMP [periplasm]
   Genes: k141_115_224 or k141_57_155 or k141_68_18 or k141_98_395 or k141_98_994

17. 3 hydroxyphenylacetic acid transport via diffusion extracellular to periplasm
   3 Hydroxyphenylacetic acid C8H8O3 [extracellular space] <-> 3 Hydroxyphenylacetic acid C8H8O3 [periplasm]
   Genes: k141_115_224 or k141_68_18 or k141_98_395 or k141_98_994

18. 4-hydroxyphenylacetaldehyde transport via diffusion (extracellular to periplasm)
   4-Hydroxyphenylacetaldehyde [extracellular space] <-> 4-Hydroxyphenylacetaldehyde [periplasm]
   Genes: k141_115_224 or k141_57_155 or k141_68_18 or k141_98_395 or k141_98_994

19. LalaDgluMdapDala (pentapeptide) transport via diffusion (extracellular to periplasm)
   L-alanine-D-glutamate-meso-2,6-diaminoheptanedioate-D-alanine [extracellular space] <-> L-alanine-D-glutamate-meso-2,6-diaminoheptanedioate-D-alanine [periplasm]
   Genes: k141_115_224 or k141_57_155 or k141_68_18 or k141_98_395 or k141_98_994

20. 4 hydroxyphenylacetate transport via diffusion extracellular to periplasm
   4 Hydroxyphenylacetic acid C8H8O3 [extracellular space] <-> 4 Hydroxyphenylacetic acid C8H8O3 [periplasm]
   Genes: k141_115_224 or k141_68_18 or k141_98_395 or k141_98_994

21. 5-Dehydro-D-gluconate transport via diffusion (extracellular to periplasm)
   5-Dehydro-D-gluconate [extracellular space] <-> 5-Dehydro-D-gluconate [periplasm]
   Genes: k141_115_224 or k141_57_155 or k141_68_18 or k141_98_395 or k141_98_994

22. 5-Methylthio-D-ribose transport via proton diffusion (extracellular to periplasm)
   5-Methylthio-D-ribose [extracellular space] <-> 5-Methylthio-D-ribose [periplasm]
   Genes: k141_115_224 or k141_68_18 or k141_98_395 or k141_98_994

23. 4-aminobutyrate transport via diffusion (extracellular to periplasm)
   4-Aminobutanoate [extracellular space] <-> 4-Aminobutanoate [periplasm]
   Genes: k141_115_224 or k141_57_155 or k141_68_18 or k141_98_395 or k141_98_994

24. Acetoacetate transport via diffusion (extracellular to periplasm)
   Acetoacetate [extracellular space] <-> Acetoacetate [periplasm]
   Genes: k141_115_224 or k141_68_18 or k141_98_395 or k141_98_994

25. Acetaldehyde transport via diffusion (extracellular to periplasm)
   Acetaldehyde [extracellular space] <-> Acetaldehyde [periplasm]
   Genes: k141_115_224 or k141_57_155 or k141_68_18 or k141_98_395 or k141_98_994

26. N-acetyl-D-galactosamine 1-phosphate transport via diffusion (extracellular to periplasm)
   N-Acetyl-D-galactosamine 1-phosphate [extracellular space] <-> N-Acetyl-D-galactosamine 1-phosphate [periplasm]
   Genes: k141_115_224 or k141_57_155 or k141_68_18 or k141_98_395 or k141_98_994

27. N-acetyl-D-galactosamine transport via diffusion (extracellular to periplasm)
   N-Acetyl-D-galactosamine [extracellular space] <-> N-Acetyl-D-galactosamine [periplasm]
   Genes: k141_115_224 or k141_57_155 or k141_68_18 or k141_98_395 or k141_98_994

28. N-acetyl-D-glucosamine 1-phosphate transport via diffusion (extracellular to periplasm)
   N-Acetyl-D-glucosamine 1-phosphate [extracellular space] <-> N-Acetyl-D-glucosamine 1-phosphate [periplasm]
   Genes: k141_115_224 or k141_57_155 or k141_68_18 or k141_98_395 or k141_98_994

29. N-Acetyl-D-glucosamine transport via diffusion (extracellular to periplasm)
   N-Acetyl-D-glucosamine [extracellular space] <-> N-Acetyl-D-glucosamine [periplasm]
   Genes: k141_115_224 or k141_57_155 or k141_68_18 or k141_98_395 or k141_98_994

30. N-acetyl-D-mannosamine transport via diffusion (extracellular to periplasm)
   N-Acetyl-D-mannosamine [extracellular space] <-> N-Acetyl-D-mannosamine [periplasm]
   Genes: k141_115_224 or k141_57_155 or k141_68_18 or k141_98_395 or k141_98_994

31. N-acetylmuramate transport via diffusion (extracellular to periplasm)
   N-Acetylmuramate [extracellular space] -> N-Acetylmuramate [periplasm]
   Genes: k141_115_224 or k141_57_155 or k141_68_18 or k141_98_395 or k141_98_994

32. Cisaconitat transport via diffusion extracellular to periplasm
   Cis-Aconitate [extracellular space] <-> Cis-Aconitate [periplasm]
   Genes: k141_115_224 or k141_68_18 or k141_98_395 or k141_98_994

33. O-Acetyl-L-serine transport via diffusion (extracellular to periplasm)
   O-Acetyl-L-serine [extracellular space] <-> O-Acetyl-L-serine [periplasm]
   Genes: k141_115_224 or k141_57_155 or k141_68_18 or k141_98_395 or k141_98_994

34. Acetate transport via diffusion (extracellular to periplasm)
   Acetate [extracellular space] <-> Acetate [periplasm]
   Genes: k141_115_224 or k141_57_155 or k141_68_18 or k141_98_395 or k141_98_994

35. Adenine transport via diffusion (extracellular to periplasm)
   Adenine [extracellular space] <-> Adenine [periplasm]
   Genes: k141_115_224 or k141_57_155 or k141_68_18 or k141_98_395 or k141_98_994

36. AEP transport via diffusion extracellular to periplasm
   2-Aminoethylphosphonate [extracellular space] <-> 2-Aminoethylphosphonate [periplasm]
   Genes: k141_115_224 or k141_68_18 or k141_98_395 or k141_98_994

37. Agmatine transport via diffusion (extracellular to periplasm)
   Agmatine [extracellular space] <-> Agmatine [periplasm]
   Genes: k141_115_224 or k141_57_155 or k141_68_18 or k141_98_395 or k141_98_994

38. Aminoimidazole riboside transport via diffusion extracellular to periplasm
   Aminoimidazole-riboside [extracellular space] <-> Aminoimidazole-riboside [periplasm]
   Genes: k141_115_224 or k141_68_18 or k141_98_395 or k141_98_994

39. Alpha-ketoglutarate transport via diffusion (extracellular to periplasm)
   2-Oxoglutarate [extracellular space] <-> 2-Oxoglutarate [periplasm]
   Genes: k141_115_224 or k141_57_155 or k141_68_18 or k141_98_395 or k141_98_994

40. D-alanyl-D-alanine (DalaDala) transport via diffusion (extracellular to periplasm)
   D-Alanyl-D-alanine [extracellular space] <-> D-Alanyl-D-alanine [periplasm]
   Genes: k141_115_224 or k141_57_155 or k141_68_18 or k141_98_395 or k141_98_994

41. L-alanine transport via diffusion (extracellular to periplasm)
   L-Alanine [extracellular space] <-> L-Alanine [periplasm]
   Genes: k141_115_224 or k141_57_155 or k141_68_18 or k141_98_395 or k141_98_994

42. Allantoin transport via diffusion (extracellular to periplasm)
   Allantoin [extracellular space] <-> Allantoin [periplasm]
   Genes: k141_115_224 or k141_68_18 or k141_98_395 or k141_98_994

43. Allose transport via diffusion (extracellular to periplasm)
   D-Allose [extracellular space] <-> D-Allose [periplasm]
   Genes: k141_115_224 or k141_57_155 or k141_68_18 or k141_98_395 or k141_98_994

44. AMP transport via diffusion (extracellular to periplasm)
   AMP [extracellular space] <-> AMP [periplasm]
   Genes: k141_115_224 or k141_57_155 or k141_68_18 or k141_98_395 or k141_98_994

45. GlcNAc-anhMurNAc transport via diffusion (extracellular to periplasm)
   N-Acetyl-D-glucosamine(anhydrous)N-Acetylmuramic acid [extracellular space] <-> N-Acetyl-D-glucosamine(anhydrous)N-Acetylmuramic acid [periplasm]
   Genes: k141_115_224 or k141_57_155 or k141_68_18 or k141_98_395 or k141_98_994

46. Arbutin transport via diffusion (extracellular to periplasm)
   Arbutin [extracellular space] -> Arbutin [periplasm]
   Genes: k141_115_224 or k141_68_18 or k141_98_395 or k141_98_994

47. L-arabinose transport via diffusion (extracellular to periplasm)
   L-Arabinose [extracellular space] <-> L-Arabinose [periplasm]
   Genes: k141_115_224 or k141_57_155 or k141_68_18 or k141_98_395 or k141_98_994

48. L-arginine transport via diffusion (extracellular to periplasm)
   L-Arginine [extracellular space] <-> L-Arginine [periplasm]
   Genes: k141_115_224 or k141_57_155 or k141_68_18 or k141_98_395 or k141_98_994

49. L-ascorbate transport via diffusion (extracellular to periplasm)
   L-Ascorbate [extracellular space] <-> L-Ascorbate [periplasm]
   Genes: k141_115_224 or k141_57_155 or k141_68_18 or k141_98_395 or k141_98_994

50. L-asparagine transport via diffusion (extracellular to periplasm)
   L-Asparagine [extracellular space] <-> L-Asparagine [periplasm]
   Genes: k141_115_224 or k141_57_155 or k141_68_18 or k141_98_395 or k141_98_994

51. Arsenite transport via diffusion (extracellular to periplasm)
   Arsenite [extracellular space] <-> Arsenite [periplasm]
   Genes: k141_115_224 or k141_57_155 or k141_68_18 or k141_98_395 or k141_98_994

52. L-aspartate transport via diffusion (extracellular to periplasm)
   L-Aspartate [extracellular space] <-> L-Aspartate [periplasm]
   Genes: k141_115_224 or k141_57_155 or k141_68_18 or k141_98_395 or k141_98_994

53. Beta-alanine transport via diffusion (extracellular to periplasm)
   Beta-Alanine [extracellular space] <-> Beta-Alanine [periplasm]
   Genes: k141_115_224 or k141_57_155 or k141_68_18 or k141_98_395 or k141_98_994

54. Biotin transport via diffusion (extracellular to periplasm)
   Biotin [extracellular space] <-> Biotin [periplasm]
   Genes: k141_115_224 or k141_68_18 or k141_98_395 or k141_98_994

55. Butanesulfonate transport via diffusion (extracellular to periplasm)
   Butanesulfonate [extracellular space] <-> Butanesulfonate [periplasm]
   Genes: k141_115_224 or k141_57_155 or k141_68_18 or k141_98_395 or k141_98_994

56. Butyrate transport via diffusion (extracellular to periplasm)
   Butyrate (n-C4:0) [extracellular space] <-> Butyrate (n-C4:0) [periplasm]
   Genes: k141_115_224 or k141_57_155 or k141_68_18 or k141_98_395 or k141_98_994

57. Calcium (Ca+2) transport via diffusion (extracellular to periplasm), EC 3.6.3.8
   Calcium [extracellular space] <-> Calcium [periplasm]
   Genes: k141_115_224 or k141_57_155 or k141_68_18 or k141_98_395 or k141_98_994

58. Cadmium (Cd+2) transport via diffusion (extracellular to periplasm)
   Cadmium [extracellular space] <-> Cadmium [periplasm]
   Genes: k141_115_224 or k141_57_155 or k141_68_18 or k141_98_395 or k141_98_994

59. L-Cysteinylglycine transport via diffusion (extracellular to periplasm)
   Cys Gly [extracellular space] <-> Cys Gly [periplasm]
   Genes: k141_115_224 or k141_57_155 or k141_68_18 or k141_98_395 or k141_98_994

60. Choline transport via diffusion (extracellular to periplasm)
   Choline [extracellular space] <-> Choline [periplasm]
   Genes: k141_115_224 or k141_57_155 or k141_68_18 or k141_98_395 or k141_98_994

61. Chitobiose transport via diffusion (extracellular to periplasm)
   N,N'-diacetylchitobiose [extracellular space] <-> N,N'-diacetylchitobiose [periplasm]
   Genes: k141_115_224 or k141_68_18 or k141_98_154 or k141_98_395 or k141_98_994

62. Citrate transport via diffusion (extracellular to periplasm)
   Citrate [extracellular space] <-> Citrate [periplasm]
   Genes: k141_115_224 or k141_68_18 or k141_98_395 or k141_98_994

63. Cellobiose transport transport via diffusion extracellular to periplasm
   Cellobiose [extracellular space] <-> Cellobiose [periplasm]
   Genes: k141_115_224 or k141_68_18 or k141_98_395 or k141_98_994

64. Chloride (Cl-1) transport via diffusion (extracellular to periplasm)
   Chloride [extracellular space] <-> Chloride [periplasm]
   Genes: k141_115_224 or k141_57_155 or k141_68_18 or k141_98_395 or k141_98_994

65. CMP transport via diffusion (extracellular to periplasm)
   CMP [extracellular space] <-> CMP [periplasm]
   Genes: k141_115_224 or k141_57_155 or k141_68_18 or k141_98_395 or k141_98_994

66. Chloramphenicol transport via diffusion (extracellular to periplasm)
   Chloramphenicol [extracellular space] <-> Chloramphenicol [periplasm]
   Genes: k141_115_224 or k141_68_18 or k141_98_395 or k141_98_994

67. CO2 transport via diffusion (extracellular to periplasm)
   CO2 [extracellular space] <-> CO2 [periplasm]
   Genes: k141_115_224 or k141_57_155 or k141_68_18 or k141_98_395 or k141_98_994 (can also be spontaneous)

68. Cobalt (Co+2) transport via diffusion (extracellular to periplasm)
   Co2+ [extracellular space] <-> Co2+ [periplasm]
   Genes: k141_115_224 or k141_57_155 or k141_68_18 or k141_98_395 or k141_98_994

69. L-carnitine transport via diffusion (extracellular to periplasm)
   L-Carnitine [extracellular space] <-> L-Carnitine [periplasm]
   Genes: k141_115_224 or k141_57_155 or k141_68_18 or k141_98_395 or k141_98_994

70. Cytosine transport via diffusion (extracellular to periplasm)
   Cytosine [extracellular space] <-> Cytosine [periplasm]
   Genes: k141_115_224 or k141_57_155 or k141_68_18 or k141_98_395 or k141_98_994

71. Copper (Cu+2) transport via diffusion (extracellular to periplasm)
   Copper [extracellular space] <-> Copper [periplasm]
   Genes: k141_115_224 or k141_57_155 or k141_68_18 or k141_98_395 or k141_98_994

72. Copper (Cu+1) transport via diffusion (extracellular to periplasm)
   Cu+ [extracellular space] <-> Cu+ [periplasm]
   Genes: k141_115_224 or k141_57_155 or k141_68_18 or k141_98_395 or k141_98_994

73. Cyanide transport via diffusion (extracellular to periplasm)
   Hydrogen cyanide [extracellular space] <-> Hydrogen cyanide [periplasm]
   Genes: k141_115_224 or k141_57_155 or k141_68_18 or k141_98_395 or k141_98_994

74. Cyanate transport via diffusion (extracellular to periplasm)
   Cyanate [extracellular space] <-> Cyanate [periplasm]
   Genes: k141_115_224 or k141_57_155 or k141_68_18 or k141_98_395 or k141_98_994

75. D-cysteine transport via diffusion (extracellular to periplasm)
   D-Cysteine [extracellular space] <-> D-Cysteine [periplasm]
   Genes: k141_115_224 or k141_57_155 or k141_68_18 or k141_98_395 or k141_98_994

76. L-cysteine transport via diffusion (extracellular to periplasm)
   L-Cysteine [extracellular space] <-> L-Cysteine [periplasm]
   Genes: k141_115_224 or k141_57_155 or k141_68_18 or k141_98_395 or k141_98_994

77. Cytidine transport via diffusion (extracellular to periplasm)
   Cytidine [extracellular space] <-> Cytidine [periplasm]
   Genes: k141_115_224 or k141_57_155 or k141_68_18 or k141_98_395 or k141_98_994

78. D-Alanine transport via diffusion (extracellular to periplasm)
   D-Alanine [extracellular space] <-> D-Alanine [periplasm]
   Genes: k141_115_224 or k141_57_155 or k141_68_18 or k141_98_395 or k141_98_994

79. DAMP transport via diffusion (extracellular to periplasm)
   DAMP [extracellular space] <-> DAMP [periplasm]
   Genes: k141_115_224 or k141_57_155 or k141_68_18 or k141_98_395 or k141_98_994

80. 1,5-Diaminopentane transport via diffusion (extracellular to periplasm)
   1,5-Diaminopentane [extracellular space] <-> 1,5-Diaminopentane [periplasm]
   Genes: k141_115_224 or k141_57_155 or k141_68_18 or k141_98_395 or k141_98_994

81. D-arabinose transport via diffusion (extracellular to periplasm)
   D Arabinose [extracellular space] <-> D Arabinose [periplasm]
   Genes: k141_115_224 or k141_68_18 or k141_98_395 or k141_98_994

82. Decanoate transport via diffusion (extracellular to periplasm)
   Decanoate (n-C10:0) [extracellular space] <-> Decanoate (n-C10:0) [periplasm]
   Genes: k141_115_224 or k141_57_155 or k141_68_18 or k141_98_395 or k141_98_994

83. DCMP transport via diffusion (extracellular to periplasm)
   DCMP [extracellular space] <-> DCMP [periplasm]
   Genes: k141_115_224 or k141_57_155 or k141_68_18 or k141_98_395 or k141_98_994

84. 2-dehydro-3-deoxy-D-gluconate transport via diffusion (extracellular to periplasm)
   2-Dehydro-3-deoxy-D-gluconate [extracellular space] <-> 2-Dehydro-3-deoxy-D-gluconate [periplasm]
   Genes: k141_115_224 or k141_57_155 or k141_68_18 or k141_98_395 or k141_98_994

85. DGMP transport via diffusion (extracellular to periplasm)
   DGMP [extracellular space] <-> DGMP [periplasm]
   Genes: k141_115_224 or k141_57_155 or k141_68_18 or k141_98_395 or k141_98_994

86. Deoxyguanosine transport via diffusion (extracellular to periplasm)
   Deoxyguanosine [extracellular space] <-> Deoxyguanosine [periplasm]
   Genes: k141_115_224 or k141_57_155 or k141_68_18 or k141_98_395 or k141_98_994

87. Dihydroxyacetone transport via diffusion (extracellular to periplasm)
   Dihydroxyacetone [extracellular space] <-> Dihydroxyacetone [periplasm]
   Genes: k141_115_224 or k141_57_155 or k141_68_18 or k141_98_395 or k141_98_994

88. DIMP transport via diffusion (extracellular to periplasm)
   DIMP C10H12N4O7P [extracellular space] <-> DIMP C10H12N4O7P [periplasm]
   Genes: k141_115_224 or k141_57_155 or k141_68_18 or k141_98_395 or k141_98_994

89. Deoxyinosine transport via diffusion (extracellular to periplasm)
   Deoxyinosine [extracellular space] <-> Deoxyinosine [periplasm]
   Genes: k141_115_224 or k141_57_155 or k141_68_18 or k141_98_395 or k141_98_994

90. Dimethyl sulfoxide transport via diffusion (extracellular to periplasm)
   Dimethyl sulfoxide [extracellular space] <-> Dimethyl sulfoxide [periplasm]
   Genes: k141_115_224 or k141_57_155 or k141_68_18 or k141_98_395 or k141_98_994

91. Dimethyl sulfide transport via diffusion (extracellular to periplasm)
   Dimethyl sulfide [extracellular space] <-> Dimethyl sulfide [periplasm]
   Genes: k141_115_224 or k141_57_155 or k141_68_18 or k141_98_395 or k141_98_994

92. Dopamine transport via diffusion (extracellular to periplasm)
   Dopamine [extracellular space] <-> Dopamine [periplasm]
   Genes: k141_115_224 or k141_57_155 or k141_68_18 or k141_98_395 or k141_98_994

93. Doxorubicin transport via diffusion (extracellular to periplasm)
   Doxorubicin [extracellular space] <-> Doxorubicin [periplasm]
   Genes: k141_115_224 or k141_68_18 or k141_98_395 or k141_98_994

94. Deoxyribose transport via diffusion extracellular to periplasm
   Deoxyribose [extracellular space] <-> Deoxyribose [periplasm]
   Genes: k141_115_224 or k141_68_18 or k141_98_395 or k141_98_994

95. D-serine transport via diffusion (extracellular to periplasm)
   D-Serine [extracellular space] <-> D-Serine [periplasm]
   Genes: k141_115_224 or k141_57_155 or k141_68_18 or k141_98_395 or k141_98_994

96. DTMP transport via diffusion (extracellular to periplasm)
   DTMP [extracellular space] <-> DTMP [periplasm]
   Genes: k141_115_224 or k141_57_155 or k141_68_18 or k141_98_395 or k141_98_994

97. DUMP transport via diffusion (extracellular to periplasm)
   DUMP [extracellular space] <-> DUMP [periplasm]
   Genes: k141_115_224 or k141_57_155 or k141_68_18 or k141_98_395 or k141_98_994

98. D-xylonate transport via diffusion (extracellular)
   D-Xylonate [extracellular space] <-> D-Xylonate [periplasm]
   Genes: k141_68_18 or k141_98_395 or k141_98_994

99. D-lactate transport via diffusion (extracellular to periplasm)
   D-Lactate [extracellular space] <-> D-Lactate [periplasm]
   Genes: k141_115_224 or k141_57_155 or k141_68_18 or k141_98_395 or k141_98_994

100. Ethanolamine transport via diffusion (extracellular)
   Ethanolamine [extracellular space] <-> Ethanolamine [periplasm]
   Genes: k141_115_224 or k141_57_155 or k141_68_18 or k141_98_395 or k141_98_994

101. Ethanesulfonate transport via diffusion (extracellular to periplasm)
   Ethanesulfonate [extracellular space] <-> Ethanesulfonate [periplasm]
   Genes: k141_115_224 or k141_57_155 or k141_68_18 or k141_98_395 or k141_98_994

102. Ethanol transport via diffusion (extracellular to periplasm)
   Ethanol [extracellular space] <-> Ethanol [periplasm]
   Genes: k141_115_224 or k141_57_155 or k141_68_18 or k141_98_395 or k141_98_994

103. Fructose 6-phosphate transport via diffusion (extracellular to periplasm)
   D-Fructose 6-phosphate [extracellular space] <-> D-Fructose 6-phosphate [periplasm]
   Genes: k141_115_224 or k141_57_155 or k141_68_18 or k141_98_395 or k141_98_994

104. Formaldehyde transport via diffusion (extracellular to periplasm)
   Formaldehyde [extracellular space] <-> Formaldehyde [periplasm]
   Genes: k141_115_224 or k141_57_155 or k141_68_18 or k141_98_395 or k141_98_994

105. Iron (II) transport via diffusion (extracellular to periplasm)
   Fe2+ [extracellular space] <-> Fe2+ [periplasm]
   Genes: k141_115_224 or k141_39_117 or k141_57_155 or k141_68_18 or k141_98_395 or k141_98_994

106. Iron (III) transport via diffusion (extracellular to periplasm)
   Iron (Fe3+) [extracellular space] <-> Iron (Fe3+) [periplasm]
   Genes: k141_115_224 or k141_57_155 or k141_68_18 or k141_98_395 or k141_98_994

107. Formamide transport via diffusion extracellular to periplasm
   Formamide [extracellular space] <-> Formamide [periplasm]
   Genes: k141_115_224 or k141_68_18 or k141_98_395 or k141_98_994

108. Formate transport via diffusion (extracellular to periplasm)
   Formate [extracellular space] <-> Formate [periplasm]
   Genes: k141_115_224 or k141_57_155 or k141_68_18 or k141_98_395 or k141_98_994

109. Fructoselysine transporter via diffusion (extracellular)
   Fructoselysine [extracellular space] <-> Fructoselysine [periplasm]
   Genes: k141_115_224 or k141_57_155 or k141_68_18 or k141_98_395 or k141_98_994

110. D-fructuronate transport via diffusion (extracellular)
   D-Fructuronate [extracellular space] <-> D-Fructuronate [periplasm]
   Genes: k141_115_224 or k141_57_155 or k141_68_18 or k141_98_395 or k141_98_994

111. D-fructose transport via diffusion (extracellular to periplasm)
   D-Fructose [extracellular space] <-> D-Fructose [periplasm]
   Genes: k141_115_224 or k141_57_155 or k141_68_18 or k141_98_395 or k141_98_994

112. L-fucose transport via diffusion (extracellular to periplasm)
   L-Fucose [extracellular space] <-> L-Fucose [periplasm]
   Genes: k141_115_224 or k141_57_155 or k141_68_18 or k141_98_395 or k141_98_994

113. Fumarate transport via diffusion (extracellular to periplasm)
   Fumarate [extracellular space] <-> Fumarate [periplasm]
   Genes: k141_115_224 or k141_57_155 or k141_68_18 or k141_98_395 or k141_98_994

114. Fusidic acid transport via diffusion (extracellular to periplasm)
   Fusidic acid [extracellular space] <-> Fusidic acid [periplasm]
   Genes: k141_115_224 or k141_68_18 or k141_98_395 or k141_98_994

115. D-glucose 1-phosphate transport via diffusion
   D-Glucose 1-phosphate [extracellular space] <-> D-Glucose 1-phosphate [periplasm]
   Genes: k141_115_224 or k141_57_155 or k141_68_18 or k141_98_395 or k141_98_994

116. Glycero-3-phosphocholine transport via diffusion (extracellular to periplasm)
   Sn-Glycero-3-phosphocholine [extracellular space] <-> Sn-Glycero-3-phosphocholine [periplasm]
   Genes: k141_115_224 or k141_57_155 or k141_68_18 or k141_98_395 or k141_98_994

117. Glycero-3-phosphoethanolamine transport via diffusion (extracellular to periplasm)
   Sn-Glycero-3-phosphoethanolamine [extracellular space] <-> Sn-Glycero-3-phosphoethanolamine [periplasm]
   Genes: k141_115_224 or k141_57_155 or k141_68_18 or k141_98_395 or k141_98_994

118. Glycerophoglycerol transport via diffusion (extracellular to periplasm)
   Glycerophosphoglycerol [extracellular space] <-> Glycerophosphoglycerol [periplasm]
   Genes: k141_115_224 or k141_57_155 or k141_68_18 or k141_98_395 or k141_98_994

119. Glycero-3-phospho-1-inositol transport via diffusion (extracellular to periplasm)
   Sn-Glycero-3-phospho-1-inositol [extracellular space] <-> Sn-Glycero-3-phospho-1-inositol [periplasm]
   Genes: k141_115_224 or k141_57_155 or k141_68_18 or k141_98_395 or k141_98_994

120. Glycerophosphserine transport via diffusion (extracellular to periplasm)
   Glycerophosphoserine [extracellular space] <-> Glycerophosphoserine [periplasm]
   Genes: k141_115_224 or k141_57_155 or k141_68_18 or k141_98_395 or k141_98_994

121. Glucose 6-phosphate transport via diffusion (extracellular to periplasm)
   D-Glucose 6-phosphate [extracellular space] <-> D-Glucose 6-phosphate [periplasm]
   Genes: k141_115_224 or k141_57_155 or k141_68_18 or k141_98_395 or k141_98_994

122. D-galactose 1-phosphate transport via diffusion (extracellular to periplasm)
   Alpha-D-Galactose 1-phosphate [extracellular space] <-> Alpha-D-Galactose 1-phosphate [periplasm]
   Genes: k141_115_224 or k141_57_155 or k141_68_18 or k141_98_395 or k141_98_994

123. D Galactosamine transport transport via diffusion extracellular to periplasm
   D Galactosamine C6H13NO5 [extracellular space] <-> D Galactosamine C6H13NO5 [periplasm]
   Genes: k141_115_224 or k141_68_18 or k141_98_395 or k141_98_994

124. Beta D-galactose transport via diffusion (extracellular to periplasm)
   Beta D-Galactose [extracellular space] <-> Beta D-Galactose [periplasm]
   Genes: k141_115_224 or k141_57_155 or k141_68_18 or k141_98_395 or k141_98_994

125. L-galactonate transport via diffusion (extracellular to periplasm)
   L-Galactonate [extracellular space] <-> L-Galactonate [periplasm]
   Genes: k141_115_224 or k141_57_155 or k141_68_18 or k141_98_395 or k141_98_994

126. D-galactonate transport via diffusion (extracellular to periplasm)
   D-Galactonate [extracellular space] <-> D-Galactonate [periplasm]
   Genes: k141_115_224 or k141_57_155 or k141_68_18 or k141_98_395 or k141_98_994

127. D-galactarte transport via diffusion (extracellular to periplasm)
   D-Galactarate [extracellular space] <-> D-Galactarate [periplasm]
   Genes: k141_115_224 or k141_57_155 or k141_68_18 or k141_98_395 or k141_98_994

128. Galactitol transport via diffusion (extracellular to periplasm)
   Galactitol [extracellular space] <-> Galactitol [periplasm]
   Genes: k141_115_224 or k141_57_155 or k141_68_18 or k141_98_395 or k141_98_994

129. D-galacturonate transport via diffusion (extracellular to periplasm)
   D-Galacturonate [extracellular space] <-> D-Galacturonate [periplasm]
   Genes: k141_115_224 or k141_57_155 or k141_68_18 or k141_98_395 or k141_98_994

130. D-galactose transport via diffusion (extracellular to periplasm)
   D-Galactose [extracellular space] <-> D-Galactose [periplasm]
   Genes: k141_115_224 or k141_57_155 or k141_68_18 or k141_98_395 or k141_98_994

131. D-glucosamine 6-phosphate transport via diffusion (extracellular to periplasm)
   D-Glucosamine 6-phosphate [extracellular space] <-> D-Glucosamine 6-phosphate [periplasm]
   Genes: k141_115_224 or k141_57_155 or k141_68_18 or k141_98_395 or k141_98_994

132. D-glucosamine transport via diffusion (extracellular to periplasm)
   D-Glucosamine [extracellular space] <-> D-Glucosamine [periplasm]
   Genes: k141_115_224 or k141_57_155 or k141_68_18 or k141_98_395 or k141_98_994

133. Gamma-butyrobetaine transport via diffusion (extracellular to periplasm)
   Gamma-butyrobetaine [extracellular space] <-> Gamma-butyrobetaine [periplasm]
   Genes: k141_115_224 or k141_68_18 or k141_98_395 or k141_98_994

134. GDP transport via diffusion (extracellular to periplasm)
   GDP [extracellular space] <-> GDP [periplasm]
   Genes: k141_115_224 or k141_57_155 or k141_68_18 or k141_98_395 or k141_98_994

135. D-gluconate transport via diffusion (extracellular to periplasm)
   D-Gluconate [extracellular space] <-> D-Gluconate [periplasm]
   Genes: k141_115_224 or k141_57_155 or k141_68_18 or k141_98_395 or k141_98_994

136. D-glucarate transport via diffusion (extracellular to periplasm)
   D-Glucarate [extracellular space] <-> D-Glucarate [periplasm]
   Genes: k141_115_224 or k141_57_155 or k141_68_18 or k141_98_395 or k141_98_994

137. D-glucuronate 1-phosphate transport via diffusion (extracellular to periplasm)
   D-Glucuronate 1-phosphate [extracellular space] <-> D-Glucuronate 1-phosphate [periplasm]
   Genes: k141_115_224 or k141_57_155 or k141_68_18 or k141_98_395 or k141_98_994

138. D-glucuronat transport via diffusion (extracellular to periplasm)
   D-Glucuronate [extracellular space] <-> D-Glucuronate [periplasm]
   Genes: k141_115_224 or k141_57_155 or k141_68_18 or k141_98_395 or k141_98_994

139. Glucose transport via diffusion (extracellular to periplasm)
   D-Glucose [extracellular space] <-> D-Glucose [periplasm]
   Genes: k141_115_224 or k141_68_18 or k141_98_395 or k141_98_994

140. L-glutamine transport via diffusion (extracellular to periplasm)
   L-Glutamine [extracellular space] <-> L-Glutamine [periplasm]
   Genes: k141_115_224 or k141_57_155 or k141_68_18 or k141_98_395 or k141_98_994

141. L-glutamate transport via diffusion (extracellular to periplasm)
   L-Glutamate [extracellular space] <-> L-Glutamate [periplasm]
   Genes: k141_115_224 or k141_57_155 or k141_68_18 or k141_98_395 or k141_98_994